Lipopolysaccharide Biosynthesis / Recycling in an organism or community that the file does not name
Subsystem of iEC042_1314 (pascalaldo/bigg_models_data), a genome-scale metabolic model of an organism or community that the file does not name. It holds 59 reactions and 46 genes.
The model file names no subsystems; reactions are grouped by the subsystem or pathway that their identifiers have in BiGG, VMH, KEGG or MetaCyc, so a group may be only a fragment of its pathway.

reaction | equation | compartment | EC | gene rule | PMID
core oligosaccharide lipid A transport via ABC system (periplasm) | ATP [cytosol] + core oligosaccharide lipid A [cytosol] + H2O [cytosol] -> ADP [cytosol] + core oligosaccharide lipid A [periplasm] + H+ [cytosol] + Phosphate [cytosol] | several | - | EC042_1004 | -
Lipid A core kinase (periplasm) | core oligosaccharide lipid A + Undecaprenyl diphosphate -> core oligosaccharide lipid A diphosphate + Undecaprenyl phosphate | periplasm | - | EC042_2407 | -
core oligosaccharide lipid A diphosphate transport via ABC system (periplasm to extracellular) | ATP [cytosol] + core oligosaccharide lipid A diphosphate [periplasm] + H2O [cytosol] -> ADP [cytosol] + core oligosaccharide lipid A diphosphate [extracellular space] + H+ [cytosol] + Phosphate [cytosol] | several | - | EC042_3490 and EC042_3491 and EC042_3489 and EC042_4736 and EC042_4737 | -
undecaprenyl phosphate transport (cytoplasm to periplasm) | Undecaprenyl phosphate [periplasm] -> Undecaprenyl phosphate [cytosol] | several | - | - | -
undecaprenyl phosphate-L-Ara4FN transferase | Undecaprenyl phosphate + uridine 5''-diphospho-{beta}-4-deoxy-4-formamido-L-arabinose -> undecaprenyl phosphate-4-amino-4-formyl-L-arabinose + UDP | cytosol | - | EC042_2497 | -
undecaprenyl phosphate-L-Ara4FN formylase | H2O + undecaprenyl phosphate-4-amino-4-formyl-L-arabinose -> Formate + undecaprenyl phosphate-4-amino-4-deoxy-L-arabinose | cytosol | - | EC042_2499 | -
transport (cytoplasm to periplasm) | undecaprenyl phosphate-4-amino-4-deoxy-L-arabinose [cytosol] -> undecaprenyl phosphate-4-amino-4-deoxy-L-arabinose [periplasm] | several | - | EC042_2501 and EC042_2502 | -
4-amino-4-deoxy-L-arabinotransferase (LPS lipid A modification, periplasmic face of membrane)) | core oligosaccharide lipid A + undecaprenyl phosphate-4-amino-4-deoxy-L-arabinose -> 4-Amino-4-deoxy-L-arabinose modified core oligosaccharide lipid A + Undecaprenyl phosphate | periplasm | - | EC042_2500 | -
arabinose modified core oligosaccharide lipid A transport via ABC system (periplasm to extracellular) | 4-Amino-4-deoxy-L-arabinose modified core oligosaccharide lipid A [periplasm] + ATP [cytosol] + H2O [cytosol] -> 4-Amino-4-deoxy-L-arabinose modified core oligosaccharide lipid A [extracellular space] + ADP [cytosol] + H+ [cytosol] + Phosphate [cytosol] | several | - | EC042_3490 and EC042_3491 and EC042_3489 and EC042_4736 and EC042_4737 | -
core oligosaccharide lipid A transport via ABC system (periplasm to extracellular) | ATP [cytosol] + core oligosaccharide lipid A [periplasm] + H2O [cytosol] -> ADP [cytosol] + core oligosaccharide lipid A [extracellular space] + H+ [cytosol] + Phosphate [cytosol] | several | - | EC042_3490 and EC042_3491 and EC042_3489 and EC042_4736 and EC042_4737 | -
core oligosaccharide lipid A:hexadecanoate transferase (n-C16:0) (extracellular membrane) | core oligosaccharide lipid A + H+ + Hexadecanoate (n-C16:0) -> H2O + hepta-acylated core oligosaccharide lipid A (E. coli) | extracellular space | - | EC042_0658 | -
enterobacterial common antigen (x4) core oligosaccharide lipid A transport via ABC system (periplasm to extracellular) | ATP [cytosol] + (enterobacterial common antigen)x4 core oligosaccharide lipid A [periplasm] + H2O [cytosol] -> ADP [cytosol] + (enterobacterial common antigen)x4 core oligosaccharide lipid A [extracellular space] + H+ [cytosol] + Phosphate [cytosol] | several | - | EC042_3490 and EC042_3491 and EC042_3489 and EC042_4736 and EC042_4737 | -
enterobacterial common antigen transferase (flippase, cytoplasm to periplasm) | Undecaprenyl-diphospho N-acetylglucosamine-N-acetylmannosaminuronate-N-acetamido-4,6-dideoxy-D-galactose [cytosol] -> Undecaprenyl-diphospho N-acetylglucosamine-N-acetylmannosaminuronate-N-acetamido-4,6-dideoxy-D-galactose [periplasm] | several | - | EC042_4169 | -
enterobacterial common antigen polymerase (periplasm) | 2 Undecaprenyl-diphospho N-acetylglucosamine-N-acetylmannosaminuronate-N-acetamido-4,6-dideoxy-D-galactose -> (enterobacterial common antigen)x2 undecaprenyl-diphosphate + H+ + Undecaprenyl diphosphate | periplasm | - | EC042_4171 and EC042_4162 | -
enterobacterial common antigen polymerase (periplasm) | (enterobacterial common antigen)x2 undecaprenyl-diphosphate + Undecaprenyl-diphospho N-acetylglucosamine-N-acetylmannosaminuronate-N-acetamido-4,6-dideoxy-D-galactose -> (enterobacterial common antigen)x3 undecaprenyl-diphosphate + H+ + Undecaprenyl diphosphate | periplasm | - | EC042_4171 and EC042_4162 | -
enterobacterial common antigen polymerase (periplasm) | (enterobacterial common antigen)x3 undecaprenyl-diphosphate + Undecaprenyl-diphospho N-acetylglucosamine-N-acetylmannosaminuronate-N-acetamido-4,6-dideoxy-D-galactose -> (enterobacterial common antigen)x4 undecaprenyl-diphosphate + H+ + Undecaprenyl diphosphate | periplasm | - | EC042_4171 and EC042_4162 | -
glucosyltransferase I (LPS core synthesis) | inner core oligosaccharide lipid A (E coli) + UDPglucose -> glucosyl-inner core oligosaccharide lipid A + H+ + UDP | cytosol | - | EC042_3938 | -
KDO(2)-lipid IV A transport via ABC system (periplasm to extracellular) | ATP [cytosol] + H2O [cytosol] + KDO(2)-lipid IV(A) [periplasm] -> ADP [cytosol] + H+ [cytosol] + KDO(2)-lipid IV(A) [extracellular space] + Phosphate [cytosol] | several | - | EC042_3490 and EC042_3491 and EC042_3489 and EC042_4736 and EC042_4737 | -
3-deoxy -D-manno-octulosonic -acid 8-phosphate synthase | D-Arabinose 5-phosphate + H2O + Phosphoenolpyruvate -> 3-Deoxy-D-manno-octulosonate 8-phosphate + Phosphate | cytosol | 2.5.1.55 | EC042_1272 | -
3-deoxy-manno-octulosonate-8-phosphatase | H2O + 3-Deoxy-D-manno-octulosonate 8-phosphate -> 3-Deoxy-D-manno-2-octulosonate + Phosphate | cytosol | 3.1.3.45 | EC042_3488 | -
3-deoxy-manno-octulosonate cytidylyltransferase | CTP + 3-Deoxy-D-manno-2-octulosonate -> CMP-3-deoxy-D-manno-octulosonate + Diphosphate | cytosol | 2.7.7.38 | EC042_1008 | -
3-deoxy-D-manno-octulosonic acid transferase | CMP-3-deoxy-D-manno-octulosonate + 2,3,2'3'-Tetrakis(beta-hydroxymyristoyl)-D-glucosaminyl-1,6-beta-D-glucosamine 1,4'-bisphosphate -> CMP + H+ + KDO-lipid IV(A) | cytosol | 2.4.99.12 | EC042_3940 | -
3-deoxy-D-manno-octulosonic acid transferase | CMP-3-deoxy-D-manno-octulosonate + KDO-lipid IV(A) -> CMP + H+ + KDO(2)-lipid IV(A) | cytosol | 2.4.99.13 | EC042_3940 | -
Endotoxin Synthesis (lauroyl transferase) | Dodecanoyl-ACP (n-C12:0ACP) + KDO(2)-lipid IV(A) -> acyl carrier protein + KDO(2)-lipid IV(A) with laurate | cytosol | 2.3.1.241 | EC042_1122 | -
UDP-N-acetylglucosamine acyltransferase | (R)-3-Hydroxytetradecanoyl-[acyl-carrier protein] + UDP-N-acetyl-D-glucosamine <-> acyl carrier protein + UDP-3-O-(3-hydroxytetradecanoyl)-N-acetylglucosamine | cytosol | 2.3.1.129 | EC042_1164 and EC042_0179 | -
UDP-3-O-acetylglucosamine deacetylase | H2O + UDP-3-O-(3-hydroxytetradecanoyl)-N-acetylglucosamine -> Acetate + UDP-3-O-(3-hydroxytetradecanoyl)-D-glucosamine | cytosol | 3.5.1.108 | EC042_0097 | -
UDP-3-O-(3-hydroxymyristoyl)glucosamine acyltransferase | (R)-3-Hydroxytetradecanoyl-[acyl-carrier protein] + UDP-3-O-(3-hydroxytetradecanoyl)-D-glucosamine -> acyl carrier protein + H+ + UDP-2,3-bis(3-hydroxytetradecanoyl)glucosamine | cytosol | 2.3.1.191 | EC042_0177 | -
Lipid A disaccaride synthase | 2,3-Bis(3-hydroxytetradecanoyl)-beta-D-glucosaminyl 1-phosphate + UDP-2,3-bis(3-hydroxytetradecanoyl)glucosamine -> H+ + Lipid A Disaccharide + UDP | cytosol | 2.4.1.182 | EC042_0180 | -
Tetraacyldisaccharide 4'kinase | ATP + Lipid A Disaccharide -> ADP + H+ + 2,3,2'3'-Tetrakis(beta-hydroxymyristoyl)-D-glucosaminyl-1,6-beta-D-glucosamine 1,4'-bisphosphate | cytosol | 2.7.1.130 | EC042_1005 | -
UDP-sugar hydrolase | H2O + UDP-2,3-bis(3-hydroxytetradecanoyl)glucosamine -> 2 H+ + 2,3-Bis(3-hydroxytetradecanoyl)-beta-D-glucosaminyl 1-phosphate + UMP | cytosol | 3.6.1.54 | EC042_0567 | -
Endotoxin Synthesis (myristoyl transferase) | KDO(2)-lipid IV(A) with laurate + Myristoyl-ACP (n-C14:0ACP) -> acyl carrier protein + KDO(2)-lipid (A) | cytosol | 2.3.1.243 | EC042_2022 | -
heptosyltransferase I (LPS core synthesis) | ADP-L-glycero-D-manno-heptose + KDO(2)-lipid (A) -> ADP + H+ + heptosyl-kdo2-lipidA | cytosol | 2.4 | EC042_3931 | -
heptosyltransferase II (LPS core synthesis) | ADP-L-glycero-D-manno-heptose + heptosyl-kdo2-lipidA -> ADP + H+ + heptosyl-heptosyl-kdo2-lipidA | cytosol | 2 | EC042_3930 | -
LPS heptose kinase I (LPS core synthesis) | ATP + heptosyl-heptosyl-kdo2-lipidA -> ADP + H+ + phospho-heptosyl-heptosyl-kdo2-lipidA | cytosol | - | EC042_3937 | -
heptosyltransferase III (LPS core synthesis) | ADP-L-glycero-D-manno-heptose + phospho-heptosyl-heptosyl-kdo2-lipidA -> ADP + H+ + heptosyl-phospho-heptosyl-heptosyl-kdo2-lipidA | cytosol | - | EC042_3939 | -
lipid A transport via ABC system (periplasm) | ATP [cytosol] + H2O [cytosol] + KDO(2)-lipid (A) [cytosol] -> ADP [cytosol] + H+ [cytosol] + KDO(2)-lipid (A) [periplasm] + Phosphate [cytosol] | several | - | EC042_1004 | -
lipid A transport via ABC system (periplasm to extracellular) | ATP [cytosol] + H2O [cytosol] + KDO(2)-lipid (A) [periplasm] -> ADP [cytosol] + H+ [cytosol] + KDO(2)-lipid (A) [extracellular space] + Phosphate [cytosol] | several | - | EC042_3490 and EC042_3491 and EC042_3489 and EC042_4736 and EC042_4737 | -
Lipid A:hexadecanoate transferase (n-C16:0) (extracellular membrane) | H+ + Hexadecanoate (n-C16:0) + KDO(2)-lipid (A) -> H2O + hepta-acylated KDO(2)-lipid (A) | extracellular space | - | EC042_0658 | -
phosphoethanolamine transferase (c-C16:1) | KDO(2)-lipid (A) + phosphatidylethanolamine (dihexadec-9enoyl, n-C16:1) -> 1,2-Diacyl-sn-glycerol (dihexadec-9-enoyl, n-C16:1) + phosphoethanolamine KDO(2)-lipid (A) | periplasm | - | EC042_3852 | -
phosphoethanolamine lipid A transport via ABC system (periplasm to extracellular) | ATP [cytosol] + phosphoethanolamine KDO(2)-lipid (A) [periplasm] + H2O [cytosol] -> ADP [cytosol] + phosphoethanolamine KDO(2)-lipid (A) [extracellular space] + H+ [cytosol] + Phosphate [cytosol] | several | - | EC042_3490 and EC042_3491 and EC042_3489 and EC042_4736 and EC042_4737 | -
phosphoethanolamine transferase (c-C16:1) | KDO(2)-lipid (A) + phosphatidylethanolamine (dioctadec-11-enoyl, n-C18:1) -> 1,2-Diacyl-sn-glycerol (dioctadec-11-enoyl, n-C18:1) + phosphoethanolamine KDO(2)-lipid (A) | periplasm | - | EC042_3852 | -
Endotoxin Synthesis (palmitoleoyl ACP) | cis-hexadec-9-enoyl-[acyl-carrier protein] (n-C16:1) + KDO(2)-lipid IV(A) -> acyl carrier protein + KDO(2)-lipid IV(A) with palmitoleoyl | cytosol | - | EC042_2597 | -
Endotoxin Synthesis (myristoyl transferase) | KDO(2)-lipid IV(A) with palmitoleoyl + Myristoyl-ACP (n-C14:0ACP) -> acyl carrier protein + cold adapted KDO(2)-lipid (A) | cytosol | - | EC042_2022 | -
lipid (cold) A transport via ABC system (periplasm) | ATP [cytosol] + H2O [cytosol] + cold adapted KDO(2)-lipid (A) [cytosol] -> ADP [cytosol] + H+ [cytosol] + cold adapted KDO(2)-lipid (A) [periplasm] + Phosphate [cytosol] | several | - | EC042_1004 | -
cold lipid A transport via ABC system (periplasm to extracellular) | ATP [cytosol] + H2O [cytosol] + cold adapted KDO(2)-lipid (A) [periplasm] -> ADP [cytosol] + H+ [cytosol] + cold adapted KDO(2)-lipid (A) [extracellular space] + Phosphate [cytosol] | several | - | EC042_3490 and EC042_3491 and EC042_3489 and EC042_4736 and EC042_4737 | -
O16 antigen (x4) core oligosaccharide lipid A transport via ABC system (periplasm to extracellular) | ATP [cytosol] + H2O [cytosol] + (O16 antigen)x4 core oligosaccharide lipid A [periplasm] -> ADP [cytosol] + H+ [cytosol] + (O16 antigen)x4 core oligosaccharide lipid A [extracellular space] + Phosphate [cytosol] | several | - | EC042_3490 and EC042_3491 and EC042_3489 and EC042_4736 and EC042_4737 | -
rhamanosyl-N-acetylglucosamyl-undecaprenyl diphosphate O-acetyltransferase (LPS O16 antigen biosynthesis) | Acetyl-CoA + rhamanosyl-N-acetylglucosamyl-undecaprenyl diphosphate -> O-acetyl-rhamanosyl-N-acetylglucosamyl-undecaprenyl diphosphate + CoA | cytosol | - | wbbJ | -
glucosyltransferase II (LPS O16 antigen biosynthesis) | galactofuranosyl-glucosyl-O-acetyl-rhamanosyl-N-acetylglucosamyl-undecaprenyl diphosphate + UDPglucose -> H+ + O16 antigen undecaprenyl diphosphate + UDP | cytosol | - | - | -
sedoheptulose 7-phosphate isomerase | Sedoheptulose 7-phosphate -> D-Glycero-D-manno-heptose 7-phosphate | cytosol | 5.3.1.28 | EC042_0239 | -
D-glycero-D-manno-heptose 7-phosphate kinase | ATP + D-Glycero-D-manno-heptose 7-phosphate -> ADP + D-Glycero-D-manno-heptose 1,7-bisphosphate + H+ | cytosol | - | EC042_3345 | -
D-glycero-D-manno-heptose 1,7-bisphosphate phosphatase | D-Glycero-D-manno-heptose 1,7-bisphosphate + H2O -> D-Glycero-D-manno-heptose 1-phosphate + Phosphate | cytosol | - | EC042_0199 | -
D-glycero-D-manno-hepose 1-phosphate adenyltransferase | ATP + D-Glycero-D-manno-heptose 1-phosphate + H+ -> ADP-D-glycero-D-manno-heptose + Diphosphate | cytosol | 2.7.7.70 | EC042_3345 | -
ADP-D-glycero-D-manno-heptose epimerase | ADP-D-glycero-D-manno-heptose -> ADP-L-glycero-D-manno-heptose | cytosol | 5.1.3.20 | EC042_3929 | -
UDP-glucuronate C-4'' decarboxylase | NAD+ + UDP-D-glucuronate -> CO2 + NADH + UDP-4-keto-pyranose | cytosol | 1.1.1.305 | EC042_2498 | -
UDP-4''-ketopentose:UDP-4-amino-4-deoxy-L-arabinose aminotransferase | L-Glutamate + UDP-4-keto-pyranose <-> 2-Oxoglutarate + uridine 5''-diphospho-{beta}-4-deoxy-4-amino-L-arabinose | cytosol | 2.6.1.87 | EC042_2496 | -
UDP-L-Ara4N formyltransferase | 10-Formyltetrahydrofolate + uridine 5''-diphospho-{beta}-4-deoxy-4-amino-L-arabinose -> H+ + 5,6,7,8-Tetrahydrofolate + uridine 5''-diphospho-{beta}-4-deoxy-4-formamido-L-arabinose | cytosol | 2.1.2.13 | EC042_2498 | -
glucosyltransferase III (LPS core synthesis) | glucosyl-galactosyl-glucosyl-inner core oligosaccharide lipid A + UDPglucose -> glucosyl-glucosyl-galactosyl-glucosyl-inner core oligosaccharide lipid A + H+ + UDP | cytosol | - | EC042_3934 | -
phosphoethanolamine lipid IVa transport via vector periplasm to extracellular | periplasmic lipid A binding protein + 1' Phosphoethanolamin lipidIVa -> 1' Phosphoethanolamin lipidIVa | periplasm | - | (EC042_3491 and EC042_4736 and EC042_4737) or (EC042_3491 and EC042_4736 and EC042_4737 and EC042_3489) | -
phosphoethanolamine lipid IVa transport via vector periplasm to extracellular | 1' Phosphoethanolamin lipidIVa [periplasm] -> periplasmic lipid A binding protein [periplasm] + 1' Phosphoethanolamin lipidIVa [extracellular space] | several | - | EC042_0058 and EC042_0676 | -